One subsystem of metacyc_16_0_correct_with_REVERSE (sthiele/pyasp), a genome-scale metabolic model of an organism or community that the file does not name: 5 reactions.
The model file names no subsystems; reactions are grouped by the subsystem or pathway that their identifiers have in BiGG, VMH, KEGG or MetaCyc, so a group may be only a fragment of its pathway.

1. RXN-6522
   GA15 (open lactone form): C20H26O5 + 2-oxoglutarate: C5H4O5 + oxygen: O2 -> GA37: C20H26O6 + succinate: C4H4O4 + CO2: CO2  (CCO-CYTOSOL)

2. RXN-7590
   GA37: C20H26O6 + 2-oxoglutarate: C5H4O5 + oxygen: O2 -> GA36: C20H24O6 + succinate: C4H4O4 + CO2: CO2 + H2O: H2O  (CCO-CYTOSOL)

3. RXN-7591
   GA36: C20H24O6 + oxygen: O2 + 2-oxoglutarate: C5H4O5 -> H+: H + gibberellin A4: C19H23O5 + succinate: C4H4O4 + 2 CO2: CO2  (CCO-CYTOSOL)

4. RXN-6544
   gibberellin A12: C20H26O4 + 2-oxoglutarate: C5H4O5 + oxygen: O2 -> GA14: C20H26O5 + succinate: C4H4O4 + CO2: CO2  (CCO-CYTOSOL)

5. RXN-7589
   GA14: C20H26O5 + oxygen: O2 + 2-oxoglutarate: C5H4O5 -> GA37: C20H26O6 + CO2: CO2 + succinate: C4H4O4  (CCO-CYTOSOL)

Subsystem: gibberellin biosynthesis II (early C-3 hydroxylation)